Reactions with no subsystem in an organism or community that the file does not name (part 1 of 4)
Subsystem of PR_BR_Cellulose (itsamit/BovineGut), a genome-scale metabolic model of an organism or community that the file does not name. It holds 690 reactions and 399 genes.

- 4-5-dihydroxy-2-3-pentanedione → in the cytosol. EX_cpd08636_b, no gene assigned. Closed in the default model.
- glycogen(n-1) → in the cytosol. EX_cpd15302_b, no gene assigned. Closed in the default model.
- Biomass → in the cytosol. EX_cpd11416_b, no gene assigned.
- L-methionine R-oxide → in the extracellular space. EX_cpd11576_b, no gene assigned. Closed in the default model.
- Pb ⇌ in the extracellular space. EX_cpd04097_b, no gene assigned.
- Salicin → in the extracellular space. EX_cpd01030_b, no gene assigned. Closed in the default model.
- L-Proline → in the extracellular space. EX_cpd00129_b, no gene assigned. Closed in the default model.
- Na+ ⇌ in the extracellular space. EX_cpd00971_b, no gene assigned.
- Cd2+ ⇌ in the extracellular space. EX_cpd01012_b, no gene assigned.
- GLUM → in the extracellular space. EX_cpd00276_b, no gene assigned. Closed in the default model.
- D-Fructose → in the extracellular space. EX_cpd00082_b, no gene assigned. Closed in the default model.
- H2O ⇌ in the extracellular space. EX_cpd00001_b, no gene assigned.
- Cu2+ ⇌ in the extracellular space. EX_cpd00058_b, no gene assigned.
- H+ → in the extracellular space. EX_cpd00067_b, no gene assigned. Closed in the default model.
- D-Mannitol → in the extracellular space. EX_cpd00314_b, no gene assigned. Closed in the default model.
- NH3 → in the extracellular space. EX_cpd00013_b, no gene assigned. Closed in the default model.
- L-Arginine → in the extracellular space. EX_cpd00051_b, no gene assigned. Closed in the default model.
- Ornithine → in the extracellular space. EX_cpd00064_b, no gene assigned. Closed in the default model.
- Maltose → in the extracellular space. EX_cpd00179_b, no gene assigned. Closed in the default model.
- Glycerol → in the extracellular space. EX_cpd00100_b, no gene assigned. Closed in the default model.
- L-Methionine → in the extracellular space. EX_cpd00060_b, no gene assigned. Closed in the default model.
- Zn2+ ⇌ in the extracellular space. EX_cpd00034_b, no gene assigned.
- Sucrose → in the extracellular space. EX_cpd00076_b, no gene assigned. Closed in the default model.
- Dulcose → in the extracellular space. EX_cpd01171_b, no gene assigned. Closed in the default model.
- Taurine → in the extracellular space. EX_cpd00210_b, no gene assigned. Closed in the default model.
- L-Glutamate → in the extracellular space. EX_cpd00023_b, no gene assigned. Closed in the default model.
- GABA → in the extracellular space. EX_cpd00281_b, no gene assigned. Closed in the default model.
- D-Methionine → in the extracellular space. EX_cpd00637_b, no gene assigned. Closed in the default model.
- N-Acetyl-D-glucosamine → in the extracellular space. EX_cpd00122_b, no gene assigned. Closed in the default model.
- Ursin → in the extracellular space. EX_cpd03696_b, no gene assigned. Closed in the default model.
- XAN → in the extracellular space. EX_cpd00309_b, no gene assigned. Closed in the default model.
- Allantoin → in the extracellular space. EX_cpd01092_b, no gene assigned. Closed in the default model.
- Riboflavin ⇌ in the extracellular space. EX_cpd00220_b, no gene assigned.
- Amylotriose → in the extracellular space. EX_cpd01262_b, no gene assigned. Closed in the default model.
- Sorbitol → in the extracellular space. EX_cpd00588_b, no gene assigned. Closed in the default model.
- Cytosine → in the extracellular space. EX_cpd00307_b, no gene assigned. Closed in the default model.
- Mg ⇌ in the extracellular space. EX_cpd00254_b, no gene assigned.
- D-Mannose → in the extracellular space. EX_cpd00138_b, no gene assigned. Closed in the default model.
- Thiamin ⇌ in the extracellular space. EX_cpd00305_b, no gene assigned.
- L-Tryptophan → in the extracellular space. EX_cpd00065_b, no gene assigned. Closed in the default model.
- fe3 ⇌ in the extracellular space. EX_cpd10516_b, no gene assigned.
- Mn2+ ⇌ in the extracellular space. EX_cpd00030_b, no gene assigned.
- Co2+ ⇌ in the extracellular space. EX_cpd00149_b, no gene assigned.
- L-Methionine S-oxide → in the extracellular space. EX_cpd01914_b, no gene assigned. Closed in the default model.
- Cl- ⇌ in the extracellular space. EX_cpd00099_b, no gene assigned.
- Hg2+ ⇌ in the extracellular space. EX_cpd00531_b, no gene assigned.
- D-Glucose → in the extracellular space. EX_cpd00027_b, no gene assigned. Closed in the default model.
- TRHL → in the extracellular space. EX_cpd00794_b, no gene assigned. Closed in the default model.
- Maltohexaose → in the extracellular space. EX_cpd01329_b, no gene assigned. Closed in the default model.
- L-Tyrosine → in the extracellular space. EX_cpd00069_b, no gene assigned. Closed in the default model.
- BIOT → in the extracellular space. EX_cpd00104_b, no gene assigned. Closed in the default model.
- O2 → in the extracellular space. EX_cpd00007_b, no gene assigned. Closed in the default model.
- Uracil → in the extracellular space. EX_cpd00092_b, no gene assigned. Closed in the default model.
- L-Glutamine → in the extracellular space. EX_cpd00053_b, no gene assigned. Closed in the default model.
- L-Phenylalanine → in the extracellular space. EX_cpd00066_b, no gene assigned. Closed in the default model.
- CO2 → in the extracellular space. EX_cpd00011_b, no gene assigned. Closed in the default model.
- Menaquinone 7 → in the extracellular space. EX_cpd11606_b, no gene assigned. Closed in the default model.
- Myristic acid → in the extracellular space. EX_cpd03847_b, no gene assigned. Closed in the default model.
- meso-2,6-Diaminopimelate → in the extracellular space. EX_cpd00516_b, no gene assigned. Closed in the default model.
- Folate → in the extracellular space. EX_cpd00393_b, no gene assigned. Closed in the default model.
- Sulfate ⇌ in the extracellular space. EX_cpd00048_b, no gene assigned.
- Heme → in the extracellular space. EX_cpd00028_b, no gene assigned. Closed in the default model.
- Lanosterol ⇌ in the extracellular space. EX_cpd01188_b, no gene assigned.
- Ca2+ ⇌ in the extracellular space. EX_cpd00063_b, no gene assigned.
- Spermidine → in the extracellular space. EX_cpd00264_b, no gene assigned. Closed in the default model.
- CoA → in the extracellular space. EX_cpd00010_b, no gene assigned. Closed in the default model.
- Oxidized glutathione → in the extracellular space. EX_cpd00111_b, no gene assigned. Closed in the default model.
- L-Histidine → in the extracellular space. EX_cpd00119_b, no gene assigned. Closed in the default model.
- ocdca → in the extracellular space. EX_cpd01080_b, no gene assigned. Closed in the default model.
- GTP → in the extracellular space. EX_cpd00038_b, no gene assigned. Closed in the default model.
- K+ ⇌ in the extracellular space. EX_cpd00205_b, no gene assigned.
- H2O + N-Acyl-L-aspartate ⇌ L-Aspartate + Carboxylic acid in the c0br. N-Acyl-L-aspartate amidohydrolase (EC 3.5.1.15), encoded by fig|6666666.1104739.peg.375.
- gly-asp-L + H2O ⇌ Glycine + L-Aspartate in the c0br. aminopeptidase (EC 3.4.13.18), encoded by fig|6666666.1104739.peg.683 or fig|6666666.1104739.peg.1383.
- Gly-Phe + H2O ⇌ L-Phenylalanine + Glycine in the c0br. Gly-Phe aminopeptidase (EC 3.4.11.2), encoded by fig|6666666.1104739.peg.683 or fig|6666666.1104739.peg.1383.
- L-alanylglycine + H2O ⇌ L-Alanine + Glycine in the c0br. aminopeptidase (EC 3.4.13.18), encoded by fig|6666666.1104739.peg.683 or fig|6666666.1104739.peg.1383.
- Gly-Tyr + H2O ⇌ Glycine + L-Tyrosine in the c0br. Gly-Try aminopeptidase (EC 3.4.11.2), encoded by fig|6666666.1104739.peg.683 or fig|6666666.1104739.peg.1383.
- Gly-Gln + H2O ⇌ Glycine + L-Glutamine in the c0br. aminopeptidase (EC 3.4.13.18), encoded by fig|6666666.1104739.peg.683 or fig|6666666.1104739.peg.1383.
- Gly-Cys + H2O ⇌ Glycine + L-Cysteine in the c0br. Gly-Cys aminopeptidase (EC 3.4.11.2), encoded by fig|6666666.1104739.peg.683 or fig|6666666.1104739.peg.1383.
- gly-glu-L + H2O ⇌ L-Glutamate + Glycine in the c0br. methionyl aminopeptidase, encoded by fig|6666666.1104739.peg.683 or fig|6666666.1104739.peg.1383.
- 10-Formyltetrahydrofolate + ATP + L-Glutamate → 10-Formyl-THF-L-glutamate + ADP + Phosphate + H+ in the c0br. 10-Formyltetrahydrofolate:L-glutamate ligase (ADP-forming) (EC 6.3.2.12, 6.3.2.17), encoded by (fig|6666666.1104739.peg.562) and (fig|6666666.1104739.peg.562).
- ala-L-glu-L + H2O ⇌ L-Glutamate + L-Alanine in the c0br. methionyl aminopeptidase, encoded by fig|6666666.1104739.peg.683 or fig|6666666.1104739.peg.1383.
- 4-Hydroxy-L-glutamate + 2-Oxoglutarate ⇌ 4-Hydroxy-2-oxoglutarate + L-Glutamate in the c0br. 4-Hydroxy-L-glutamate:2-oxoglutarate aminotransferase (EC 2.6.1.23), encoded by fig|6666666.1104739.peg.1310 or fig|6666666.1104739.peg.1002 or fig|6666666.1104739.peg.744 or fig|6666666.1104739.peg.1702 or fig|6666666.1104739.peg.739 or fig|6666666.1104739.peg.1601.
- ATP + L-Glutamate + H+ ⇌ L-Glutamyl 1-phosphate + ADP in the c0br. ATP:L-glutamate 1-phosphotransferase (EC 2.7.2.13), encoded by fig|6666666.1104739.peg.390.
- 0.120677 L-Tyrosine + 0.00309647 Zn2+ + DNA replication + 0.0160207 dGTP + 0.154519 L-Phenylalanine + 0.0841036 CTP + 0.010648 Anteisoheptadecanoylcardiolipin (B. subtilis) + 0.135407 GTP + 0.00309647 Mn2+ + 0.200831 L-Asparagine + 0.00309647 Mg + 0.0472019 L-Tryptophan + RNA transcription + 0.00309647 Cu2+ + 0.0908319 UTP + 0.00309647 TPP + 0.375389 L-Leucine + 0.00309647 Cl- + 0.0160207 dCTP + 0.00309647 NAD + 0.00309647 Pyridoxal phosphate + 0.00309647 FAD + 0.00309647 Fe2+ + Protein biosynthesis + 0.00309647 5-Methyltetrahydrofolate + 0.352233 L-Valine + 0.427934 L-Alanine + 0.00309647 Ca2+ + 0.241799 L-Isoleucine + 0.00309647 S-Adenosyl-L-methionine + 0.00309647 Siroheme + 0.00309647 fe3 + 0.010648 Diisoheptadecanoylphosphatidylglycerol + 0.0160207 TTP + 0.010648 Diisoheptadecanoylphosphatidylethanolamine + 0.00309647 Co2+ + 0.00309647 CoA + 0.00309647 Riboflavin + 0.00309647 NADP + 0.010648 Isoheptadecanoylcardiolipin (B. subtilis) + 0.00309647 ACP + 0.0792636 L-Histidine + 0.211073 L-Threonine + 0.00309647 GSH + 0.00309647 10-Formyltetrahydrofolate + 0.00309647 K+ + 0.010648 Phosphatidylglycerol dioctadecanoyl + 0.50987 Glycine + 0.0160207 dATP + 0.200831 L-Aspartate + 0.127801 L-Methionine + 0.010648 Stearoylcardiolipin (B. subtilis) + 0.00309647 Heme + 0.010648 Dianteisoheptadecanoylphosphatidylglycerol + 0.010648 Dianteisoheptadecanoylphosphatidylethanolamine + 0.00309647 Putrescine + 0.00309647 Sulfate + 0.0761465 L-Cysteine + 0.0250106 core oligosaccharide lipid A + 0.179456 L-Serine + 0.184355 L-Proline + 40.1102 ATP + 0.00309647 Calomide + 0.0250106 Bactoprenyl diphosphate + 35.5403 H2O + 0.246697 L-Arginine + 0.219088 L-Glutamate + 0.285438 L-Lysine + 0.219088 L-Glutamine + 0.00309647 Tetrahydrofolate → Biomass + 0.00309647 Cobinamide + 0.00309647 Dimethylbenzimidazole + 40 ADP + 0.484601 PPi + 0.00309647 apo-ACP + 40 H+ in the c0br. GramNegativeBiomass auto biomass, no gene assigned.
- ala-L-Thr-L + H2O ⇌ L-Threonine + L-Alanine in the c0br. methionyl aminopeptidase, encoded by fig|6666666.1104739.peg.683 or fig|6666666.1104739.peg.1383.
- Ala-Gln + H2O ⇌ L-Alanine + L-Glutamine in the c0br. aminopeptidase (EC 3.4.13.18), encoded by fig|6666666.1104739.peg.683 or fig|6666666.1104739.peg.1383.
- ala-L-asp-L + H2O ⇌ L-Alanine + L-Aspartate in the c0br. aminopeptidase (EC 3.4.13.18), encoded by fig|6666666.1104739.peg.683 or fig|6666666.1104739.peg.1383.
- Ala-His + H2O ⇌ L-Alanine + L-Histidine in the c0br. aminopeptidase (EC 3.4.13.18), encoded by fig|6666666.1104739.peg.683 or fig|6666666.1104739.peg.1383.
- met-L-ala-L + H2O + H+ ⇌ L-Alanine + L-Methionine in the c0br. methionyl aminopeptidase, encoded by fig|6666666.1104739.peg.683 or fig|6666666.1104739.peg.1383.
- Gly-Met + H2O ⇌ Glycine + L-Methionine in the c0br. aminopeptidase (EC 3.4.13.18), encoded by fig|6666666.1104739.peg.683 or fig|6666666.1104739.peg.1383.
- Gly-Leu + H2O ⇌ Glycine + L-Leucine in the c0br. Gly-Leu aminopeptidase (EC 3.4.11.2), encoded by fig|6666666.1104739.peg.683 or fig|6666666.1104739.peg.1383.
- gly-asn-L + H2O ⇌ L-Asparagine + Glycine in the c0br. methionyl aminopeptidase, encoded by fig|6666666.1104739.peg.683 or fig|6666666.1104739.peg.1383.
- H2O + 2 NAD + L-Histidinol ⇌ 2 NADH + 3 H+ + L-Histidine in the c0br. L-Histidinol:NAD+ oxidoreductase (EC 1.1.1.23), encoded by fig|6666666.1104739.peg.612.
- ATP + L-Tyrosine + L-Cysteine + 1-deoxy-D-xylulose5-phosphate → 4-Methyl-5--2-phosphoethyl-thiazole + 4-Hydroxy-benzylalcohol + H2O + CO2 + PPi + AMP + L-Alanine + 2 H+ in the c0br. thiazole phosphate synthesis, encoded by unknown genes and (fig|6666666.1104739.peg.539) and (fig|6666666.1104739.peg.1104).
- Amide + H2O ⇌ NH3 + Carboxylic acid in the c0br. rxn07056 (EC 3.5.1.1, 3.5.1.12, 3.5.1.19), encoded by fig|6666666.1104739.peg.368.
- CoA + fa6 + ATP → AMP + fa6coa + PPi in the c0br. FACOAL160(ISO) (EC 6.2.1.3), encoded by fig|6666666.1104739.peg.255 or fig|6666666.1104739.peg.196 or fig|6666666.1104739.peg.1430 or fig|6666666.1104739.peg.88 or fig|6666666.1104739.peg.260.
- Citrate ⇌ Isocitrate in the c0br. citrate hydroxymutase (EC 4.2.1.3), encoded by unknown gene and (fig|6666666.1104739.peg.520) and unknown gene and (fig|6666666.1104739.peg.520) and unknown gene.
- → DNA replication in the c0br. DNA replication, encoded by unknown genes and (fig|6666666.1104739.peg.1042) and unknown genes and (fig|6666666.1104739.peg.1027) and unknown gene and (fig|6666666.1104739.peg.1025) and (fig|6666666.1104739.peg.1654 or fig|6666666.1104739.peg.1465 or fig|6666666.1104739.peg.681) and (fig|6666666.1104739.peg.1136) and (fig|6666666.1104739.peg.163) and unknown genes and (fig|6666666.1104739.peg.1139) and unknown gene and (fig|6666666.1104739.peg.805) and (fig|6666666.1104739.peg.363) and unknown gene and (fig|6666666.1104739.peg.1140) and (fig|6666666.1104739.peg.1135) and unknown gene and (fig|6666666.1104739.peg.444 or fig|6666666.1104739.peg.614).
- Guanidinoethyl methyl phosphate + ATP ⇌ N'-Phosphoguanidinoethyl methyl phosphate + ADP + H+ in the c0br. ATP:guanidinoethyyl-methyl-phosphate phosphotransferase (EC 2.7.3.7), encoded by fig|6666666.1104739.peg.1054.
- 1-Acyl-sn-glycero-3-phosphoethanolamine hexadec-9-enoyl + H2O ⇌ Glycerophosphoethanolamine + hexadecenoate + H+ in the c0br. Lysophospholipase L1 (2-acylglycerophosphoethanolamine, n-C16:1) (periplasm) (EC 3.1.1.5), encoded by fig|6666666.1104739.peg.1177.
- 2-Acyl-sn-glycero-3-phosphoethanolamine dodecanoyl + H2O ⇌ H+ + Glycerophosphoethanolamine + ddca in the c0br. Lysophospholipase L2 (2-acylglycerophosphoethanolamine, n-C12:0) (EC 3.1.1.5), encoded by fig|6666666.1104739.peg.1177.
- L-2-Lysophosphatidylethanolamine + H2O ⇌ H+ + Glycerophosphoethanolamine + octadecenoate in the c0br. Lysophospholipase L1 (2-acylglycerophosphoethanolamine, n-C18:1) (periplasm) (EC 3.1.1.5), encoded by fig|6666666.1104739.peg.1177.
- 2-Acyl-sn-glycero-3-phosphoethanolamine (n-C16:0) + H2O ⇌ Palmitate + H+ + Glycerophosphoethanolamine in the c0br. Lysophospholipase L2 (2-acylglycerophosphoethanolamine, n-C16:0) (EC 3.1.1.5), encoded by fig|6666666.1104739.peg.1177.
- 1-hexadecanoyl-sn-glycerol 3-phosphate + H2O ⇌ 2 H+ + Glycerol-3-phosphate + Palmitate in the c0br. Lysophospholipase L1 (2-acylglycerophosphotidate, n-C16:0) (periplasm) (EC 3.1.1.5), encoded by fig|6666666.1104739.peg.1177.
- Glycerol-3-phosphate + CDP-1,2-diisopentadecanoylglycerol ⇌ Diisopentadecanoylphosphatidylglycerophosphate + CMP in the c0br. isopentadecanoyl-CDPdiacylglycerol:sn-glycerol-3-phosphate 3-phosphatidyltransferase (EC 2.7.8.5), encoded by fig|6666666.1104739.peg.502.
- 2-dodecanoyl-sn-glycerol 3-phosphate + H2O ⇌ ddca + 2 H+ + Glycerol-3-phosphate in the c0br. Lysophospholipase L2 (2-acylglycerophosphotidate, n-C12:0) (EC 3.1.1.5), encoded by fig|6666666.1104739.peg.1177.
- 1-dodecanoyl-sn-glycerol 3-phosphate + H2O ⇌ H+ + Glycerol-3-phosphate + ddca in the c0br. Lysophospholipase L1 (2-acylglycerophosphotidate, n-C12:0) (periplasm) (EC 3.1.1.5), encoded by fig|6666666.1104739.peg.1177.
- 2-octadec-11-enoyl-sn-glycerol 3-phosphate + H2O ⇌ octadecenoate + 2 H+ + Glycerol-3-phosphate in the c0br. Lysophospholipase L2 (2-acylglycerophosphotidate, n-C18:1) (EC 3.1.1.5), encoded by fig|6666666.1104739.peg.1177.
- Glycerophosphoglycerol + H2O ⇌ Glycerol + H+ + Glycerol-3-phosphate in the c0br. Glycerophosphodiester phosphodiesterase (Glycerophosphoglycerol) (EC 3.1.4.46), encoded by fig|6666666.1104739.peg.1058.
- 1-octadec-11-enoyl-sn-glycerol 3-phosphate + H2O ⇌ 2 H+ + Glycerol-3-phosphate + octadecenoate in the c0br. Lysophospholipase L1 (2-acylglycerophosphotidate, n-C18:1) (periplasm) (EC 3.1.1.5), encoded by fig|6666666.1104739.peg.1177.
- CDP-1,2-dianteisopentadecanoylglycerol + Glycerol-3-phosphate ⇌ Dianteisopentadecanoylphosphatidylglycerophosphate + CMP in the c0br. anteisopentadecanoyl-CDPdiacylglycerol:sn-glycerol-3-phosphate 3-phosphatidyltransferase (EC 2.7.8.5), encoded by fig|6666666.1104739.peg.502.
- CDP-1,2-dihexadecanoylglycerol + Glycerol-3-phosphate ⇌ Phosphatidylglycerophosphate dihexadecanoyl + CMP in the c0br. Phosphatidylglycerol synthase (n-C16:0) (EC 2.7.8.5), encoded by fig|6666666.1104739.peg.502.
- CDP-1,2-dioctadec-11-enoylglycerol + Glycerol-3-phosphate ⇌ Phosphatidylglycerophosphate dioctadec-11-enoyl + CMP in the c0br. Phosphatidylglycerol synthase (n-C18:1) (EC 2.7.8.5), encoded by fig|6666666.1104739.peg.502.
- 2-octadecanoyl-sn-glycerol 3-phosphate + H2O ⇌ ocdca + 2 H+ + Glycerol-3-phosphate in the c0br. Lysophospholipase L2 (2-acylglycerophosphotidate, n-C18:0) (EC 3.1.1.5), encoded by fig|6666666.1104739.peg.1177.
- 1-octadecanoyl-sn-glycerol 3-phosphate + H2O ⇌ H+ + Glycerol-3-phosphate + ocdca in the c0br. Lysophospholipase L1 (2-acylglycerophosphotidate, n-C18:0) (periplasm) (EC 3.1.1.5), encoded by fig|6666666.1104739.peg.1177.
- Glycerol-3-phosphate + CDP-1,2-diisohexadecanoylglycerol ⇌ Diisohexadecanoylphosphatidylglycerophosphate + CMP in the c0br. isohexadecanoyl-CDPdiacylglycerol:sn-glycerol-3-phosphate 3-phosphatidyltransferase (EC 2.7.8.5), encoded by fig|6666666.1104739.peg.502.
- 2-hexadec-9-enoyl-sn-glycerol 3-phosphate + H2O ⇌ 2 H+ + Glycerol-3-phosphate + hexadecenoate in the c0br. Lysophospholipase L2 (2-acylglycerophosphotidate, n-C16:1) (EC 3.1.1.5), encoded by fig|6666666.1104739.peg.1177.
- Glycerol-3-phosphate + CDP-1,2-dioctadecanoylglycerol ⇌ Phosphatidylglycerophosphate dioctadecanoyl + CMP in the c0br. Phosphatidylglycerol synthase (n-C18:0) (EC 2.7.8.5), encoded by fig|6666666.1104739.peg.502.
- 2-hexadecanoyl-sn-glycerol 3-phosphate + H2O ⇌ 2 H+ + Glycerol-3-phosphate + Palmitate in the c0br. Lysophospholipase L2 (2-acylglycerophosphotidate, n-C16:0) (EC 3.1.1.5), encoded by fig|6666666.1104739.peg.1177.
- Glycerol-3-phosphate + CDP-1,2-ditetradec-7-enoylglycerol ⇌ Phosphatidylglycerophosphate ditetradec-7-enoyl + CMP in the c0br. Phosphatidylglycerol synthase (n-C14:1) (EC 2.7.8.5), encoded by fig|6666666.1104739.peg.502.
- 2-tetradecanoyl-sn-glycerol 3-phosphate + H2O ⇌ 2 H+ + Glycerol-3-phosphate + Myristic acid in the c0br. Lysophospholipase L2 (2-acylglycerophosphotidate, n-C14:0) (EC 3.1.1.5), encoded by fig|6666666.1104739.peg.1177.
- Glycerol-3-phosphate + CDP-1,2-dianteisoheptadecanoylglycerol ⇌ Dianteisoheptadecanoylphosphatidylglycerophosphate + CMP in the c0br. anteisoheptadecanoyl-CDPdiacylglycerol:sn-glycerol-3-phosphate 3-phosphatidyltransferase (EC 2.7.8.5), encoded by fig|6666666.1104739.peg.502.
- Dianteisoheptadecanoylphosphatidylglycerophosphate + H2O → Dianteisoheptadecanoylphosphatidylglycerol + H+ + Phosphate in the c0br. anteisoheptadecanoyl-Phosphatidylglycerophosphate phosphohydrolase (EC 3.1.3.27), encoded by unknown gene.
- 2 Dianteisoheptadecanoylphosphatidylglycerol → Anteisoheptadecanoylcardiolipin (B. subtilis) + Glycerol in the c0br. anteisoheptadecanoyl-cardiolipin synthase, encoded by unknown gene.
- CDP-1,2-ditetradecanoylglycerol + Glycerol-3-phosphate ⇌ Phosphatidylglycerophosphate ditetradecanoyl + CMP in the c0br. Phosphatidylglycerol synthase (n-C14:0) (EC 2.7.8.5), encoded by fig|6666666.1104739.peg.502.
- CDP-1,2-diisoheptadecanoylglycerol + Glycerol-3-phosphate ⇌ Diisoheptadecanoylphosphatidylglycerophosphate + CMP in the c0br. isoheptadecanoyl-CDPdiacylglycerol:sn-glycerol-3-phosphate 3-phosphatidyltransferase (EC 2.7.8.5), encoded by fig|6666666.1104739.peg.502.
- H2O + Diisoheptadecanoylphosphatidylglycerophosphate → Diisoheptadecanoylphosphatidylglycerol + Phosphate + H+ in the c0br. isoheptadecanoyl-Phosphatidylglycerophosphate phosphohydrolase (EC 3.1.3.27), encoded by unknown gene.
- 2 Diisoheptadecanoylphosphatidylglycerol → Isoheptadecanoylcardiolipin (B. subtilis) + Glycerol in the c0br. isoheptadecanoyl-cardiolipin synthase, encoded by unknown gene.
- 1-hexadec-9-enoyl-sn-glycerol 3-phosphate + H2O ⇌ 2 H+ + Glycerol-3-phosphate + hexadecenoate in the c0br. Lysophospholipase L1 (2-acylglycerophosphotidate, n-C16:1) (periplasm) (EC 3.1.1.5), encoded by fig|6666666.1104739.peg.1177.
- Glycerol-3-phosphate + CDP-1,2-diisotetradecanoylglycerol ⇌ Diisotetradecanoylphosphatidylglycerophosphate + CMP in the c0br. isotetradecanoyl-CDPdiacylglycerol:sn-glycerol-3-phosphate 3-phosphatidyltransferase (EC 2.7.8.5), encoded by fig|6666666.1104739.peg.502.
- 1-tetradecanoyl-sn-glycerol 3-phosphate + H2O ⇌ H+ + Glycerol-3-phosphate + Myristic acid in the c0br. Lysophospholipase L1 (2-acylglycerophosphotidate, n-C14:0) (periplasm) (EC 3.1.1.5), encoded by fig|6666666.1104739.peg.1177.
- Glycerol-3-phosphate + CDP-1,2-didodecanoylglycerol ⇌ Phosphatidylglycerophosphate didodecanoyl + CMP in the c0br. Phosphatidylglycerol synthase (n-C12:0) (EC 2.7.8.5), encoded by fig|6666666.1104739.peg.502.
- Glycerol-3-phosphate + CDP-1,2-dihexadec-9-enoylglycerol ⇌ Phosphatidylglycerophosphate dihexadec-9-enoyl + CMP in the c0br. Phosphatidylglycerol synthase (n-C16:1) (EC 2.7.8.5), encoded by fig|6666666.1104739.peg.502.
- Glycerol-3-phosphate + fa12coa → 1-anteisoheptadecanoyl-sn-glycerol 3-phosphate + CoA in the c0br. anteisoheptadecanoyl-glycerol-3-phosphate O-acyltransferase (EC 2.3.1.15), encoded by unknown gene.
- fa12coa + 1-anteisoheptadecanoyl-sn-glycerol 3-phosphate → H+ + CoA + 1,2-dianteisoheptadecanoyl-sn-glycerol 3-phosphate in the c0br. anteisoheptadecanoyl-1-acylglycerol-3-phosphate O-acyltransferase (EC 2.3.1.51), encoded by unknown gene.
- 1,2-dianteisoheptadecanoyl-sn-glycerol 3-phosphate + CTP ⇌ CDP-1,2-dianteisoheptadecanoylglycerol + PPi + H+ in the c0br. anteisoheptadecanoyl-phosphatidate cytidylyltransferase (EC 2.7.7.41), encoded by fig|6666666.1104739.peg.266.
- L-Serine + CDP-1,2-dianteisoheptadecanoylglycerol → 2 H+ + Dianteisoheptadecanoylphosphatidylserine + CMP in the c0br. anteisoheptadecanoyl-CDPdiacylglycerol-serine O-phosphatidyltransferase (EC 2.7.8.8), encoded by unknown gene.
- Dianteisoheptadecanoylphosphatidylserine + 2 H+ → Dianteisoheptadecanoylphosphatidylethanolamine + CO2 in the c0br. anteisoheptadecanoyl-phosphatidylserine decarboxylase (EC 4.1.1.65), encoded by unknown gene.
- Glycerol-3-phosphate + fa11coa → 1-isoheptadecanoyl-sn-glycerol 3-phosphate + CoA in the c0br. isoheptadecanoyl-glycerol-3-phosphate O-acyltransferase (EC 2.3.1.15), encoded by unknown gene.
- fa11coa + 1-isoheptadecanoyl-sn-glycerol 3-phosphate → H+ + CoA + 1,2-diisoheptadecanoyl-sn-glycerol 3-phosphate in the c0br. isoheptadecanoyl-1-acylglycerol-3-phosphate O-acyltransferase (EC 2.3.1.51), encoded by unknown gene.
- 1,2-diisoheptadecanoyl-sn-glycerol 3-phosphate + CTP ⇌ PPi + H+ + CDP-1,2-diisoheptadecanoylglycerol in the c0br. isoheptadecanoyl-phosphatidate cytidylyltransferase (EC 2.7.7.41), encoded by fig|6666666.1104739.peg.266.
- L-Serine + CDP-1,2-diisoheptadecanoylglycerol → Diisoheptadecanoylphosphatidylserine + CMP + 2 H+ in the c0br. isoheptadecanoyl-CDPdiacylglycerol-serine O-phosphatidyltransferase (EC 2.7.8.8), encoded by unknown gene.
- Diisoheptadecanoylphosphatidylserine + 2 H+ → Diisoheptadecanoylphosphatidylethanolamine + CO2 in the c0br. isoheptadecanoyl-phosphatidylserine decarboxylase (EC 4.1.1.65), encoded by unknown gene.
- 2-Acyl-sn-glycero-3-phosphoethanolamine tetradecanoyl + H2O ⇌ Myristic acid + H+ + Glycerophosphoethanolamine in the c0br. Lysophospholipase L2 (2-acylglycerophosphoethanolamine, n-C14:0) (EC 3.1.1.5), encoded by fig|6666666.1104739.peg.1177.
- 2-Acyl-sn-glycero-3-phosphoethanolamine octadec-11-enoyl + H2O ⇌ H+ + Glycerophosphoethanolamine + octadecenoate in the c0br. Lysophospholipase L2 (2-acylglycerophosphoethanolamine, n-C18:1) (EC 3.1.1.5), encoded by fig|6666666.1104739.peg.1177.
- 2-Acyl-sn-glycero-3-phosphoethanolamine (n-C18:0) + H2O ⇌ H+ + Glycerophosphoethanolamine + ocdca in the c0br. Lysophospholipase L2 (2-acylglycerophosphoethanolamine, n-C18:0) (EC 3.1.1.5), encoded by fig|6666666.1104739.peg.1177.
- 1-Acyl-sn-glycero-3-phosphoethanolamine tetradecanoyl + H2O ⇌ H+ + Glycerophosphoethanolamine + Myristic acid in the c0br. Lysophospholipase L1 (2-acylglycerophosphoethanolamine, n-C14:0) (periplasm) (EC 3.1.1.5), encoded by fig|6666666.1104739.peg.1177.
- 1-Acyl-sn-glycero-3-phosphoethanolamine dodecanoyl + H2O ⇌ H+ + Glycerophosphoethanolamine + ddca in the c0br. Lysophospholipase L1 (2-acylglycerophosphoethanolamine, n-C12:0) (periplasm) (EC 3.1.1.5), encoded by fig|6666666.1104739.peg.1177.
- 1-Acyl-sn-glycero-3-phosphoethanolamine hexadecanoyl + H2O ⇌ H+ + Palmitate + Glycerophosphoethanolamine in the c0br. Lysophospholipase L1 (2-acylglycerophosphoethanolamine, n-C16:0) (periplasm) (EC 3.1.1.5), encoded by fig|6666666.1104739.peg.1177.
- 1-Acyl-sn-glycero-3-phosphoglycerol hexadecanoyl + H2O ⇌ H+ + Palmitate + Glycerophosphoglycerol in the c0br. Lysophospholipase L1 (2-acylglycerophosphoglycerol, n-C16:0) (periplasm) (EC 3.1.1.5), encoded by fig|6666666.1104739.peg.1177.
- 2-Acyl-sn-glycero-3-phosphoglycerol hexadecanoyl + H2O ⇌ H+ + Palmitate + Glycerophosphoglycerol in the c0br. Lysophospholipase L2 (2-acylglycerophosphoglycerol, n-C16:0) (EC 3.1.1.5), encoded by fig|6666666.1104739.peg.1177.
- 1-Acyl-sn-glycero-3-phosphoglycerol hexadec-9-enoyl + H2O ⇌ H+ + Glycerophosphoglycerol + hexadecenoate in the c0br. Lysophospholipase L1 (2-acylglycerophosphoglycerol, n-C16:1) (periplasm) (EC 3.1.1.5), encoded by fig|6666666.1104739.peg.1177.
- 2-Acyl-sn-glycero-3-phosphoglycerol dodecanoyl + H2O ⇌ H+ + ddca + Glycerophosphoglycerol in the c0br. Lysophospholipase L2 (2-acylglycerophosphoglycerol, n-C12:0) (EC 3.1.1.5), encoded by fig|6666666.1104739.peg.1177.
- 1-Acyl-sn-glycero-3-phosphoglycerol dodecanoyl + H2O ⇌ H+ + ddca + Glycerophosphoglycerol in the c0br. Lysophospholipase L1 (2-acylglycerophosphoglycerol, n-C12:0) (periplasm) (EC 3.1.1.5), encoded by fig|6666666.1104739.peg.1177.
- 1-Acyl-sn-glycero-3-phosphoglycerol octadecanoyl + H2O ⇌ H+ + ocdca + Glycerophosphoglycerol in the c0br. Lysophospholipase L1 (2-acylglycerophosphoglycerol, n-C18:0) (periplasm) (EC 3.1.1.5), encoded by fig|6666666.1104739.peg.1177.
- 2-Acyl-sn-glycero-3-phosphoglycerol octadecanoyl + H2O ⇌ H+ + ocdca + Glycerophosphoglycerol in the c0br. Lysophospholipase L2 (2-acylglycerophosphoglycerol, n-C18:0) (EC 3.1.1.5), encoded by fig|6666666.1104739.peg.1177.
- 1-Acyl-sn-glycero-3-phosphoglycerol octadecanoyl + ocdca + H+ → Phosphatidylglycerol dioctadecanoyl + H2O in the c0br. Phospholipase A2 (phosphatidylglycerol, n-C18:0) (periplasm) (EC 3.1.1.4), encoded by unknown gene.
- 2 Phosphatidylglycerol dioctadecanoyl → Stearoylcardiolipin (B. subtilis) + Glycerol in the c0br. stearoyl-cardiolipin synthase, encoded by unknown gene.
- H+ + ocdca + 2-Acyl-sn-glycero-3-phosphoethanolamine (n-C18:0) → phosphatidylethanolamine dioctadecanoyl + H2O in the c0br. Phospholipase A1 (phosphatidylethanolamine, n-C18:0) (periplasm) (EC 3.1.1.32), encoded by unknown gene.
- 1-Acyl-sn-glycero-3-phosphoglycerol tetradec-7-enoyl + H2O ⇌ H+ + Glycerophosphoglycerol + tetradecenoate in the c0br. Lysophospholipase L1 (2-acylglycerophosphoglycerol, n-C14:1) (periplasm) (EC 3.1.1.5), encoded by fig|6666666.1104739.peg.1177.
- 2-Acyl-sn-glycero-3-phosphoglycerol tetradecanoyl + H2O ⇌ H+ + Glycerophosphoglycerol + Myristic acid in the c0br. Lysophospholipase L2 (2-acylglycerophosphoglycerol, n-C14:0) (EC 3.1.1.5), encoded by fig|6666666.1104739.peg.1177.
- 2-Acyl-sn-glycero-3-phosphoglycerol octadec-11-enoyl + H2O ⇌ H+ + Glycerophosphoglycerol + octadecenoate in the c0br. Lysophospholipase L2 (2-acylglycerophosphoglycerol, n-C18:1) (EC 3.1.1.5), encoded by fig|6666666.1104739.peg.1177.
- 1-Acyl-sn-glycero-3-phosphoglycerol tetradecanoyl + H2O ⇌ H+ + Glycerophosphoglycerol + Myristic acid in the c0br. Lysophospholipase L1 (2-acylglycerophosphoglycerol, n-C14:0) (periplasm) (EC 3.1.1.5), encoded by fig|6666666.1104739.peg.1177.
- 1-Acyl-sn-glycero-3-phosphoglycerol octadec-11-enoyl + H2O ⇌ H+ + Glycerophosphoglycerol + octadecenoate in the c0br. Lysophospholipase L1 (2-acylglycerophosphoglycerol, n-C18:1) (periplasm) (EC 3.1.1.5), encoded by fig|6666666.1104739.peg.1177.
- 2-Acyl-sn-glycero-3-phosphoglycerol hexadec-9-enoyl + H2O ⇌ H+ + Glycerophosphoglycerol + hexadecenoate in the c0br. Lysophospholipase L2 (2-acylglycerophosphoglycerol, n-C16:1) (EC 3.1.1.5), encoded by fig|6666666.1104739.peg.1177.
- ATP + CoA + hexadecenoate → Hexadecenoyl-CoA + PPi + AMP in the c0br. fatty-acid--CoA ligase (hexadecenoate), peroxisomal, encoded by fig|6666666.1104739.peg.88 or fig|6666666.1104739.peg.260 or fig|6666666.1104739.peg.1430 or fig|6666666.1104739.peg.196 or fig|6666666.1104739.peg.255.
- 2-Acyl-sn-glycero-3-phosphoethanolamine hexadec-9-enoyl + H2O ⇌ H+ + Glycerophosphoethanolamine + hexadecenoate in the c0br. Lysophospholipase L2 (2-acylglycerophosphoethanolamine, n-C16:1) (EC 3.1.1.5), encoded by fig|6666666.1104739.peg.1177.
- 1-Acyl-sn-glycero-3-phosphoethanolamine tetradec-7-enoyl + H2O ⇌ H+ + Glycerophosphoethanolamine + tetradecenoate in the c0br. Lysophospholipase L1 (2-acylglycerophosphoethanolamine, n-C14:1) (periplasm) (EC 3.1.1.5), encoded by fig|6666666.1104739.peg.1177.
- ATP + CoA + octadecenoate → Octadecenoyl-CoA + PPi + AMP in the c0br. fatty-acid--CoA ligase (octadecenoate), encoded by fig|6666666.1104739.peg.255 or fig|6666666.1104739.peg.196 or fig|6666666.1104739.peg.260 or fig|6666666.1104739.peg.88 or fig|6666666.1104739.peg.1430.
- FADH2 + Ubiquinone-8 → FAD + Ubiquinol-8 + H+ in the c0br. succinate dehyrdogenase, encoded by (fig|6666666.1104739.peg.4) and (fig|6666666.1104739.peg.5).
- 1,2-diisohexadecanoyl-sn-glycerol 3-phosphate + CTP ⇌ CDP-1,2-diisohexadecanoylglycerol + PPi + H+ in the c0br. isohexadecanoyl-phosphatidate cytidylyltransferase (EC 2.7.7.41), encoded by fig|6666666.1104739.peg.266.
- LACT + H2O ⇌ D-Glucose + Galactose in the c0br. Lactose galactohydrolase (EC 3.2.1.108, 3.2.1.23), encoded by fig|6666666.1104739.peg.1930 or fig|6666666.1104739.peg.1735 or fig|6666666.1104739.peg.1291 or fig|6666666.1104739.peg.1436 or fig|6666666.1104739.peg.1291 or fig|6666666.1104739.peg.1735 or fig|6666666.1104739.peg.1436 or fig|6666666.1104739.peg.1930.
- Maltopentaose + H2O ⇌ Maltotetraose + D-Glucose in the c0br. Maltodextrin glucosidase (maltopentaose), encoded by fig|6666666.1104739.peg.1279.
- H2O + Maltohexaose ⇌ D-Glucose + Maltopentaose in the c0br. Maltodextrin glucosidase (maltohexaose), encoded by fig|6666666.1104739.peg.1279.
- H2O + Maltotetraose ⇌ D-Glucose + Amylotriose in the c0br. Maltodextrin glucosidase (maltotetraose), encoded by fig|6666666.1104739.peg.1279.
- D-Glucose ⇌ D-Fructose in the c0br. D glucose aldose ketose isomerase (EC 5.3.1.5), encoded by fig|6666666.1104739.peg.1931.
- D-Fructose + ATP ⇌ ADP + H+ + D-fructose-6-phosphate in the c0br. ATP:D-fructose 6-phosphotransferase (EC 2.7.1.1, 2.7.1.4), encoded by fig|6666666.1104739.peg.570.
- ADP + D-fructose-6-phosphate ⇌ AMP + 2 H+ + D-fructose-1,6-bisphosphate in the c0br. ADP:D-fructose-6-phosphate 1-phosphotransferase (EC 2.7.1.146), encoded by fig|6666666.1104739.peg.1462.
- D-glucose-6-phosphate ⇌ D-fructose-6-phosphate in the c0br. D glucose 6 phosphate aldose ketose isomerase (EC 5.3.1.9), encoded by fig|6666666.1104739.peg.1931.
- Maltoheptaose + H2O ⇌ D-Glucose + Maltohexaose in the c0br. Maltodextrin glucosidase (maltoheptaose), encoded by fig|6666666.1104739.peg.1279.
- alpha-Methyl-D-glucoside + H2O ⇌ Methanol + D-Glucose in the c0br. beta-glucosidase (methyl-alpha-D-glucoside) (EC 3.2.1.21), encoded by fig|6666666.1104739.peg.1113 or fig|6666666.1104739.peg.1313 or fig|6666666.1104739.peg.1312 or fig|6666666.1104739.peg.1251 or fig|6666666.1104739.peg.1311.
- beta-Methylglucoside + H2O ⇌ D-Glucose + Methanol in the c0br. beta-glucosidase (EC 3.2.1.21), encoded by fig|6666666.1104739.peg.1113 or fig|6666666.1104739.peg.1313 or fig|6666666.1104739.peg.1311 or fig|6666666.1104739.peg.1251 or fig|6666666.1104739.peg.1312.
- Maltose + Maltohexaose ⇌ D-Glucose + Maltoheptaose in the c0br. Amylomaltase (maltohexaose) (EC 2.4.1.25), encoded by fig|6666666.1104739.peg.962 or fig|6666666.1104739.peg.1756.
- GA1 + H2O ⇌ Galactose + GA2 in the c0br. Gal beta1 3GalNAc beta1 4Gal beta1 4Glc beta1 1Cer galactohydrolase (EC 3.2.1.23), encoded by fig|6666666.1104739.peg.1436 or fig|6666666.1104739.peg.1291 or fig|6666666.1104739.peg.1735 or fig|6666666.1104739.peg.1930.
- GM2 + H2O ⇌ GA2 + Neu5Ac in the c0br. rxn06752 (EC 3.2.1.18), encoded by fig|6666666.1104739.peg.1311 or fig|6666666.1104739.peg.1251 or fig|6666666.1104739.peg.1312 or fig|6666666.1104739.peg.1113 or fig|6666666.1104739.peg.1313.
- Neu5Ac + LacCer ⇌ GM3 + H2O in the c0br. rxn06394 (EC 3.2.1.18), encoded by fig|6666666.1104739.peg.1312 or fig|6666666.1104739.peg.1311 or fig|6666666.1104739.peg.1251 or fig|6666666.1104739.peg.1113 or fig|6666666.1104739.peg.1313.
- GT1b + H2O ⇌ GD1b + Neu5Ac in the c0br. rxn03467 (EC 3.2.1.18), encoded by fig|6666666.1104739.peg.1251 or fig|6666666.1104739.peg.1311 or fig|6666666.1104739.peg.1312 or fig|6666666.1104739.peg.1313 or fig|6666666.1104739.peg.1113.
- GM1 + Neu5Ac ⇌ GD1a + H2O in the c0br. rxn06760 (EC 3.2.1.18), encoded by fig|6666666.1104739.peg.1312 or fig|6666666.1104739.peg.1251 or fig|6666666.1104739.peg.1311 or fig|6666666.1104739.peg.1113 or fig|6666666.1104739.peg.1313.
- Neu5Ac + GT1b ⇌ GQ1 + H2O in the c0br. Acylneuraminyl hydrolase (EC 3.2.1.18), encoded by fig|6666666.1104739.peg.1312 or fig|6666666.1104739.peg.1311 or fig|6666666.1104739.peg.1251 or fig|6666666.1104739.peg.1313 or fig|6666666.1104739.peg.1113.
- Nucleoside phosphate + ATP ⇌ NDP + ADP in the c0br. ATP:nucleoside-phosphate phosphotransferase (EC 2.7.4.4), encoded by fig|6666666.1104739.peg.797.
- L-Serine + Homocysteine ⇌ Cystathionine + H2O in the c0br. L-Serine hydro-lyase (adding homocysteine) (EC 4.2.1.22), encoded by fig|6666666.1104739.peg.718 or fig|6666666.1104739.peg.718.
- 2,6-Dioxo-6-phenylhexanoate + NADP ⇌ 2,6-Dioxo-6-phenylhexa-3-enoate + NADPH + H+ in the c0br. 2,6-dioxo-6-phenylhexanoate:NADP+ delta2-oxidoreductase (EC 1.3.1.40), encoded by fig|6666666.1104739.peg.535.
- 1,2-ditetradec-7-enoyl-sn-glycerol 3-phosphate + CTP ⇌ CDP-1,2-ditetradec-7-enoylglycerol + PPi + H+ in the c0br. CDP-diacylglycerol synthetase (n-C14:1) (EC 2.7.7.41), encoded by fig|6666666.1104739.peg.266.